One subsystem of SRR9219937.asm1 (Gibbons-Lab/2021_microbiome_course_data), a genome-scale metabolic model of an organism or community that the file does not name: 8 reactions and 15 genes.
The model file names no subsystems; reactions are grouped by the subsystem or pathway that their identifiers have in BiGG, VMH, KEGG or MetaCyc, so a group may be only a fragment of its pathway.

1. CHOLD3
   Choline + Nicotinamide adenine dinucleotide phosphate → Betaine aldehyde + H+ + Nicotinamide adenine dinucleotide phosphate - reduced  (cytosol)
   Genes: k141_135_26 or k141_14_31

2. BEF
   Betaine aldehyde + Flavin adenine dinucleotide oxidized + H2O → Flavin adenine dinucleotide reduced + Glycine betaine + H+  (cytosol)
   Genes: k141_59_176

3. Betaine-aldehyde dehydrogenase, EC 1.2.1.8
   Betaine aldehyde + H2O + Nicotinamide adenine dinucleotide → Glycine betaine + 2 H+ + Nicotinamide adenine dinucleotide - reduced  (cytosol)
   Genes: k141_180_51 or k141_59_175 or k141_94_52

4. DABAAT, EC 2.6.1.76
   L-2,4-Diaminobutanoate + 2-Oxoglutarate + H+ → L-Aspartate 4-semialdehyde + L-Glutamate  (cytosol)
   Genes: k141_141_5

5. Glycine-cleavage complex, EC 1.4.4.2
   Glycine + H+ + Lipoylprotein S2X → S Aminomethyldihydrolipoylprotein CH6NS2X + CO2  (cytosol)
   Genes: k141_194_40 or (k141_194_40 and k141_194_41) or (k141_194_40 and k141_194_42) or (k141_194_40 and k141_194_41 and k141_196_179)

6. 2-Oxobutanoate dehydrogenase, cytosolic
   2-Oxobutanoate + Coenzyme A + Nicotinamide adenine dinucleotide → CO2 + Nicotinamide adenine dinucleotide - reduced + Propanoyl-CoA  (cytosol)
   Genes: (k141_196_178 and k141_196_179) or (k141_196_178 and k141_79_13)

7. Serine racemase, EC 5.1.1.10, 5.1.1.18
   L-Serine ⇌ D-Serine  (cytosol)
   Genes: k141_216_71

8. L-serine ammonia-lyase, EC 4.3.1.15, 4.3.1.17, 4.3.1.19
   L-Serine → H+ + Ammonia + Pyruvate  (cytosol)
   Genes: k141_83_9

Genes: k141_59_176, k141_180_51, k141_59_175, k141_94_52, k141_135_26, k141_14_31, k141_141_5, k141_194_40, k141_194_41, k141_194_42, k141_196_179, k141_196_178, k141_79_13, k141_216_71, k141_83_9

Subsystem: Glycine, serine and threonine metabolism